Pathway: Fatty acid metabolism - Rickettsia typhi Wilmington
KEGG pathway rty01212
Organism: Rickettsia typhi Wilmington (Prokaryotes > Bacteria > Alphaproteobacteria > Rickettsia)
Projected from a reference pathway through KEGG orthologs, so not all of it need apply to this organism.
Class: Pathway map

Fatty acid biosynthesis, elongation (module M00083, complete in this genome)
(1) Acetyl-[acyl-carrier protein] + Malonyl-[acyl-carrier protein] => Acetoacetyl-[acp]. Acetyl-[acyl-carrier protein] + Malonyl-[acyl-carrier protein] <=> Acetoacetyl-[acp] + CO2 + Acyl-carrier protein (R04355, EC 2.3.1.179). Catalysed by 3-oxoacyl-[acyl-carrier-protein] synthase II: fabF (RT0750).
(2) Acetoacetyl-[acp] => (3R)-3-Hydroxybutanoyl-[acyl-carrier protein]. (3R)-3-Hydroxybutanoyl-[acyl-carrier protein] + NADP+ <=> Acetoacetyl-[acp] + NADPH + H+ (R04533, EC 1.1.1.100). Catalysed by 3-oxoacyl-[acyl-carrier protein] reductase: fabG (RT0748).
(3) (3R)-3-Hydroxybutanoyl-[acyl-carrier protein] => But-2-enoyl-[acyl-carrier protein]. (3R)-3-Hydroxybutanoyl-[acyl-carrier protein] <=> But-2-enoyl-[acyl-carrier protein] + H2O (R04428, EC 4.2.1.59). Catalysed by 3-hydroxyacyl-[acyl-carrier-protein] dehydratase: fabZ (RT0007).
(4) But-2-enoyl-[acyl-carrier protein] => Butyryl-[acp]. Butyryl-[acp] + NAD+ <=> But-2-enoyl-[acyl-carrier protein] + NADH + H+ (R04429, EC 1.3.1.9). Catalysed by enoyl-[acyl-carrier protein] reductase I: fabI (RT0353). Alternatively: Butyryl-[acp] + NADP+ <=> But-2-enoyl-[acyl-carrier protein] + NADPH + H+ (R04430, EC 1.3.1.10). Catalysed by enoyl-[acyl-carrier protein] reductase I: fabI.
(5) Butyryl-[acp] + Malonyl-[acyl-carrier protein] => 3-Oxohexanoyl-[acp]. Butyryl-[acp] + Malonyl-[acyl-carrier protein] <=> 3-Oxohexanoyl-[acp] + CO2 + Acyl-carrier protein (R04952, EC 2.3.1.179). Catalysed by 3-oxoacyl-[acyl-carrier-protein] synthase II: fabF.
(6) 3-Oxohexanoyl-[acp] => (3R)-3-Hydroxyhexanoyl-[acyl-carrier protein]. (3R)-3-Hydroxyhexanoyl-[acyl-carrier protein] + NADP+ <=> 3-Oxohexanoyl-[acp] + NADPH + H+ (R04953, EC 1.1.1.100). Catalysed by 3-oxoacyl-[acyl-carrier protein] reductase: fabG.
(7) (3R)-3-Hydroxyhexanoyl-[acyl-carrier protein] => trans-Hex-2-enoyl-[acp]. (3R)-3-Hydroxyhexanoyl-[acyl-carrier protein] <=> trans-Hex-2-enoyl-[acp] + H2O (R04954, EC 4.2.1.59). Catalysed by 3-hydroxyacyl-[acyl-carrier-protein] dehydratase: fabZ.
(8) trans-Hex-2-enoyl-[acp] => Hexanoyl-[acp]. Hexanoyl-[acp] + NAD+ <=> trans-Hex-2-enoyl-[acp] + NADH + H+ (R04955, EC 1.3.1.9). Catalysed by enoyl-[acyl-carrier protein] reductase I: fabI. Alternatively: Hexanoyl-[acp] + NADP+ <=> trans-Hex-2-enoyl-[acp] + NADPH + H+ (R04956, EC 1.3.1.10). Catalysed by enoyl-[acyl-carrier protein] reductase I: fabI.
(9) Hexanoyl-[acp] + Malonyl-[acyl-carrier protein] => 3-Oxooctanoyl-[acp]. Hexanoyl-[acp] + Malonyl-[acyl-carrier protein] <=> 3-Oxooctanoyl-[acp] + CO2 + Acyl-carrier protein (R04957, EC 2.3.1.179). Catalysed by 3-oxoacyl-[acyl-carrier-protein] synthase II: fabF.
(10) 3-Oxooctanoyl-[acp] => (3R)-3-Hydroxyoctanoyl-[acyl-carrier protein]. (3R)-3-Hydroxyoctanoyl-[acyl-carrier protein] + NADP+ <=> 3-Oxooctanoyl-[acp] + NADPH + H+ (R04536, EC 1.1.1.100). Catalysed by 3-oxoacyl-[acyl-carrier protein] reductase: fabG.
(11) (3R)-3-Hydroxyoctanoyl-[acyl-carrier protein] => trans-Oct-2-enoyl-[acp]. (3R)-3-Hydroxyoctanoyl-[acyl-carrier protein] <=> trans-Oct-2-enoyl-[acp] + H2O (R04537, EC 4.2.1.59). Catalysed by 3-hydroxyacyl-[acyl-carrier-protein] dehydratase: fabZ.
(12) trans-Oct-2-enoyl-[acp] => Octanoyl-[acp]. Octanoyl-[acp] + NAD+ <=> trans-Oct-2-enoyl-[acp] + NADH + H+ (R04958, EC 1.3.1.9). Catalysed by enoyl-[acyl-carrier protein] reductase I: fabI. Alternatively: Octanoyl-[acp] + NADP+ <=> trans-Oct-2-enoyl-[acp] + NADPH + H+ (R04959, EC 1.3.1.10). Catalysed by enoyl-[acyl-carrier protein] reductase I: fabI.
(13) Octanoyl-[acp] + Malonyl-[acyl-carrier protein] => 3-Oxodecanoyl-[acp]. Octanoyl-[acp] + Malonyl-[acyl-carrier protein] <=> 3-Oxodecanoyl-[acp] + CO2 + Acyl-carrier protein (R04960, EC 2.3.1.179). Catalysed by 3-oxoacyl-[acyl-carrier-protein] synthase II: fabF.
(14) 3-Oxodecanoyl-[acp] => (3R)-3-Hydroxydecanoyl-[acyl-carrier protein]. (3R)-3-Hydroxydecanoyl-[acyl-carrier protein] + NADP+ <=> 3-Oxodecanoyl-[acp] + NADPH (R04534, EC 1.1.1.100). Catalysed by 3-oxoacyl-[acyl-carrier protein] reductase: fabG.
(15) (3R)-3-Hydroxydecanoyl-[acyl-carrier protein] => trans-Dec-2-enoyl-[acp]. (3R)-3-Hydroxydecanoyl-[acyl-carrier protein] <=> trans-Dec-2-enoyl-[acp] + H2O (R04535, EC 4.2.1.59). Catalysed by 3-hydroxyacyl-[acyl-carrier-protein] dehydratase: fabZ.
(16) trans-Dec-2-enoyl-[acp] => Decanoyl-[acp]. Decanoyl-[acp] + NAD+ <=> trans-Dec-2-enoyl-[acp] + NADH + H+ (R04961, EC 1.3.1.9). Catalysed by enoyl-[acyl-carrier protein] reductase I: fabI. Alternatively: Decanoyl-[acp] + NADP+ <=> trans-Dec-2-enoyl-[acp] + NADPH + H+ (R04962, EC 1.3.1.10). Catalysed by enoyl-[acyl-carrier protein] reductase I: fabI.
(17) Decanoyl-[acp] + Malonyl-[acyl-carrier protein] => 3-Oxododecanoyl-[acp]. Decanoyl-[acp] + Malonyl-[acyl-carrier protein] <=> 3-Oxododecanoyl-[acp] + CO2 + Acyl-carrier protein (R04963, EC 2.3.1.179). Catalysed by 3-oxoacyl-[acyl-carrier-protein] synthase II: fabF.
(18) 3-Oxododecanoyl-[acp] => (3R)-3-Hydroxydodecanoyl-[acyl-carrier protein]. (3R)-3-Hydroxydodecanoyl-[acyl-carrier protein] + NADP+ <=> 3-Oxododecanoyl-[acp] + NADPH + H+ (R04964, EC 1.1.1.100). Catalysed by 3-oxoacyl-[acyl-carrier protein] reductase: fabG.
(19) (3R)-3-Hydroxydodecanoyl-[acyl-carrier protein] => trans-Dodec-2-enoyl-[acp]. (3R)-3-Hydroxydodecanoyl-[acyl-carrier protein] <=> trans-Dodec-2-enoyl-[acp] + H2O (R04965, EC 4.2.1.59). Catalysed by 3-hydroxyacyl-[acyl-carrier-protein] dehydratase: fabZ.
(20) trans-Dodec-2-enoyl-[acp] => Dodecanoyl-[acyl-carrier protein]. Dodecanoyl-[acyl-carrier protein] + NAD+ <=> trans-Dodec-2-enoyl-[acp] + NADH + H+ (R04724, EC 1.3.1.9). Catalysed by enoyl-[acyl-carrier protein] reductase I: fabI. Alternatively: Dodecanoyl-[acyl-carrier protein] + NADP+ <=> trans-Dodec-2-enoyl-[acp] + NADPH + H+ (R04725, EC 1.3.1.10). Catalysed by enoyl-[acyl-carrier protein] reductase I: fabI.
(21) Dodecanoyl-[acyl-carrier protein] + Malonyl-[acyl-carrier protein] => 3-Oxotetradecanoyl-[acp]. Dodecanoyl-[acyl-carrier protein] + Malonyl-[acyl-carrier protein] <=> 3-Oxotetradecanoyl-[acp] + CO2 + Acyl-carrier protein (R04726, EC 2.3.1.179). Catalysed by 3-oxoacyl-[acyl-carrier-protein] synthase II: fabF.
(22) 3-Oxotetradecanoyl-[acp] => (3R)-3-Hydroxytetradecanoyl-[acyl-carrier protein]. (3R)-3-Hydroxytetradecanoyl-[acyl-carrier protein] + NADP+ <=> 3-Oxotetradecanoyl-[acp] + NADPH + H+ (R04566, EC 1.1.1.100). Catalysed by 3-oxoacyl-[acyl-carrier protein] reductase: fabG.
(23) (3R)-3-Hydroxytetradecanoyl-[acyl-carrier protein] => trans-Tetradec-2-enoyl-[acp]. (3R)-3-Hydroxytetradecanoyl-[acyl-carrier protein] <=> trans-Tetradec-2-enoyl-[acp] + H2O (R04568, EC 4.2.1.59). Catalysed by 3-hydroxyacyl-[acyl-carrier-protein] dehydratase: fabZ.
(24) trans-Tetradec-2-enoyl-[acp] => Tetradecanoyl-[acp]. Tetradecanoyl-[acp] + NAD+ <=> trans-Tetradec-2-enoyl-[acp] + NADH + H+ (R04966, EC 1.3.1.9). Catalysed by enoyl-[acyl-carrier protein] reductase I: fabI. Alternatively: Tetradecanoyl-[acp] + NADP+ <=> trans-Tetradec-2-enoyl-[acp] + NADPH + H+ (R04967, EC 1.3.1.10). Catalysed by enoyl-[acyl-carrier protein] reductase I: fabI.
(25) Tetradecanoyl-[acp] + Malonyl-[acyl-carrier protein] => 3-Oxohexadecanoyl-[acp]. Tetradecanoyl-[acp] + Malonyl-[acyl-carrier protein] <=> 3-Oxohexadecanoyl-[acp] + CO2 + Acyl-carrier protein (R04968, EC 2.3.1.179). Catalysed by 3-oxoacyl-[acyl-carrier-protein] synthase II: fabF.
(26) 3-Oxohexadecanoyl-[acp] => (3R)-3-Hydroxypalmitoyl-[acyl-carrier protein]. (3R)-3-Hydroxypalmitoyl-[acyl-carrier protein] + NADP+ <=> 3-Oxohexadecanoyl-[acp] + NADPH + H+ (R04543, EC 1.1.1.100). Catalysed by 3-oxoacyl-[acyl-carrier protein] reductase: fabG.
(27) (3R)-3-Hydroxypalmitoyl-[acyl-carrier protein] => trans-Hexadec-2-enoyl-[acp]. (3R)-3-Hydroxypalmitoyl-[acyl-carrier protein] <=> trans-Hexadec-2-enoyl-[acp] + H2O (R04544, EC 4.2.1.59). Catalysed by 3-hydroxyacyl-[acyl-carrier-protein] dehydratase: fabZ.
(28) trans-Hexadec-2-enoyl-[acp] => Hexadecanoyl-[acp]. Hexadecanoyl-[acp] + NAD+ <=> trans-Hexadec-2-enoyl-[acp] + NADH + H+ (R04969, EC 1.3.1.9). Catalysed by enoyl-[acyl-carrier protein] reductase I: fabI. Alternatively: Hexadecanoyl-[acp] + NADP+ <=> trans-Hexadec-2-enoyl-[acp] + NADPH + H+ (R04970, EC 1.3.1.10). Catalysed by enoyl-[acyl-carrier protein] reductase I: fabI.

Fatty acid biosynthesis, initiation (module M00082, partly present)
(1) Acetyl-CoA => Malonyl-CoA. Reaction R00742. No gene is listed for this step.
(2) Malonyl-CoA => Malonyl-[acyl-carrier protein]. Malonyl-CoA + Acyl-carrier protein <=> CoA + Malonyl-[acyl-carrier protein] (R01626, EC 2.3.1.39). Catalysed by [acyl-carrier-protein] S-malonyltransferase: fabD (RT0720).
(3) From the substrate of step 1: Acetyl-CoA => Acetyl-[acyl-carrier protein]. Reaction R01624. No gene is listed for this step.
(4) Acetyl-[acyl-carrier protein] + Malonyl-[acyl-carrier protein] => Acetoacetyl-[acp]. Reaction R04355 (fabF), as in step 1 of module M00083.
- Alternative to steps 3-4: Acetyl-CoA + Malonyl-[acyl-carrier protein] => Acetoacetyl-[acp]. Acetyl-CoA + Malonyl-[acyl-carrier protein] <=> Acetoacetyl-[acp] + CoA + CO2 (R10707, EC 2.3.1.180). Catalysed by 3-oxoacyl-[acyl-carrier-protein] synthase III: fabH (RT0759).

Further reactions
- trans-Hexadec-2-enoyl-CoA <=> (S)-3-Hydroxyhexadecanoyl-CoA. (S)-3-Hydroxyhexadecanoyl-CoA <=> trans-Hexadec-2-enoyl-CoA + H2O (R04738, EC 4.2.1.17). Catalysed by 3-hydroxyacyl-CoA dehydrogenase / enoyl-CoA hydratase / 3-hydroxybutyryl-CoA epimerase: fadB (RT0547).
- (S)-3-Hydroxyhexadecanoyl-CoA <=> 3-Oxopalmitoyl-CoA. (S)-3-Hydroxyhexadecanoyl-CoA + NAD+ <=> 3-Oxopalmitoyl-CoA + NADH + H+ (R04737, EC 1.1.1.35). Catalysed by 3-hydroxyacyl-CoA dehydrogenase / enoyl-CoA hydratase / 3-hydroxybutyryl-CoA epimerase: fadB.
- trans-Tetradec-2-enoyl-CoA <=> (S)-3-Hydroxytetradecanoyl-CoA. (S)-3-Hydroxytetradecanoyl-CoA <=> trans-Tetradec-2-enoyl-CoA + H2O (R04740, EC 4.2.1.17). Catalysed by 3-hydroxyacyl-CoA dehydrogenase / enoyl-CoA hydratase / 3-hydroxybutyryl-CoA epimerase: fadB.
- (S)-3-Hydroxytetradecanoyl-CoA <=> 3-Oxotetradecanoyl-CoA. (S)-3-Hydroxytetradecanoyl-CoA + NAD+ <=> 3-Oxotetradecanoyl-CoA + NADH (R04739, EC 1.1.1.35). Catalysed by 3-hydroxyacyl-CoA dehydrogenase / enoyl-CoA hydratase / 3-hydroxybutyryl-CoA epimerase: fadB.
- 2-trans-Dodecenoyl-CoA <=> (S)-3-Hydroxydodecanoyl-CoA. (S)-3-Hydroxydodecanoyl-CoA <=> 2-trans-Dodecenoyl-CoA + H2O (R04170, EC 4.2.1.17). Catalysed by 3-hydroxyacyl-CoA dehydrogenase / enoyl-CoA hydratase / 3-hydroxybutyryl-CoA epimerase: fadB.
- (S)-3-Hydroxydodecanoyl-CoA <=> 3-Oxododecanoyl-CoA. (S)-3-Hydroxydodecanoyl-CoA + NAD+ <=> 3-Oxododecanoyl-CoA + NADH + H+ (R04741, EC 1.1.1.35). Catalysed by 3-hydroxyacyl-CoA dehydrogenase / enoyl-CoA hydratase / 3-hydroxybutyryl-CoA epimerase: fadB.
- trans-Dec-2-enoyl-CoA <=> (S)-Hydroxydecanoyl-CoA. (S)-Hydroxydecanoyl-CoA <=> trans-Dec-2-enoyl-CoA + H2O (R04744, EC 4.2.1.17). Catalysed by 3-hydroxyacyl-CoA dehydrogenase / enoyl-CoA hydratase / 3-hydroxybutyryl-CoA epimerase: fadB.
- trans-Oct-2-enoyl-CoA <=> (S)-3-Hydroxyoctanoyl-CoA. (S)-3-Hydroxyoctanoyl-CoA <=> trans-Oct-2-enoyl-CoA + H2O (R04746, EC 4.2.1.17). Catalysed by 3-hydroxyacyl-CoA dehydrogenase / enoyl-CoA hydratase / 3-hydroxybutyryl-CoA epimerase: fadB.
- (S)-3-Hydroxyoctanoyl-CoA <=> 3-Oxooctanoyl-CoA. (S)-3-Hydroxyoctanoyl-CoA + NAD+ <=> 3-Oxooctanoyl-CoA + NADH + H+ (R04745, EC 1.1.1.35). Catalysed by 3-hydroxyacyl-CoA dehydrogenase / enoyl-CoA hydratase / 3-hydroxybutyryl-CoA epimerase: fadB.
- trans-Hex-2-enoyl-CoA <=> (S)-Hydroxyhexanoyl-CoA. (S)-Hydroxyhexanoyl-CoA <=> trans-Hex-2-enoyl-CoA + H2O (R04749, EC 4.2.1.17). Catalysed by 3-hydroxyacyl-CoA dehydrogenase / enoyl-CoA hydratase / 3-hydroxybutyryl-CoA epimerase: fadB.
- (S)-Hydroxyhexanoyl-CoA <=> 3-Oxohexanoyl-CoA. (S)-Hydroxyhexanoyl-CoA + NAD+ <=> 3-Oxohexanoyl-CoA + NADH + H+ (R04748, EC 1.1.1.35). Catalysed by 3-hydroxyacyl-CoA dehydrogenase / enoyl-CoA hydratase / 3-hydroxybutyryl-CoA epimerase: fadB.
- 3-Oxohexanoyl-CoA <=> Butanoyl-CoA + Acetyl-CoA. Acetyl-CoA + Butanoyl-CoA <=> CoA + 3-Oxohexanoyl-CoA (R01177, EC 2.3.1.9). Catalysed by acetyl-CoA C-acetyltransferase: fadA (RT0722).
- Crotonoyl-CoA <=> (S)-3-Hydroxybutanoyl-CoA. (S)-3-Hydroxybutanoyl-CoA <=> Crotonoyl-CoA + H2O (R03026, EC 4.2.1.17). Catalysed by 3-hydroxyacyl-CoA dehydrogenase / enoyl-CoA hydratase / 3-hydroxybutyryl-CoA epimerase: fadB.
- (S)-3-Hydroxybutanoyl-CoA <=> Acetoacetyl-CoA. (S)-3-Hydroxybutanoyl-CoA + NAD+ <=> Acetoacetyl-CoA + NADH + H+ (R01975, EC 1.1.1.35). Catalysed by 3-hydroxyacyl-CoA dehydrogenase / enoyl-CoA hydratase / 3-hydroxybutyryl-CoA epimerase: fadB.
- Acetoacetyl-CoA <=> Acetyl-CoA. 2 Acetyl-CoA <=> CoA + Acetoacetyl-CoA (R00238, EC 2.3.1.9). Catalysed by acetyl-CoA C-acetyltransferase: fadA.
- Hexadecanoyl-[acp] => 3-Oxostearoyl-[acp]. Hexadecanoyl-[acp] + Malonyl-[acyl-carrier protein] <=> 3-Oxostearoyl-[acp] + Acyl-carrier protein + CO2 (R07762, EC 2.3.1.179). Catalysed by 3-oxoacyl-[acyl-carrier-protein] synthase II: fabF.
- 3-Oxostearoyl-[acp] => (3R)-3-Hydroxyoctadecanoyl-[acyl-carrier protein]. 3-Oxostearoyl-[acp] + NADPH + H+ <=> (3R)-3-Hydroxyoctadecanoyl-[acyl-carrier protein] + NADP+ (R07763, EC 1.1.1.100). Catalysed by 3-oxoacyl-[acyl-carrier protein] reductase: fabG.
- (3R)-3-Hydroxyoctadecanoyl-[acyl-carrier protein] => (2E)-Octadecenoyl-[acp]. (3R)-3-Hydroxyoctadecanoyl-[acyl-carrier protein] <=> (2E)-Octadecenoyl-[acp] + H2O (R07764, EC 2.3.1.-, 4.2.1.-). Catalysed by 3-hydroxyacyl-[acyl-carrier-protein] dehydratase: fabZ.
- (2E)-Octadecenoyl-[acp] => Octadecanoyl-[acyl-carrier protein]. (2E)-Octadecenoyl-[acp] + NADH + H+ <=> Octadecanoyl-[acyl-carrier protein] + NAD+ (R07765, EC 1.3.1.9). Catalysed by enoyl-[acyl-carrier protein] reductase I: fabI.
- Links Stearoyl-CoA and Oleoyl-CoA. Stearoyl-CoA + 2 Ferrocytochrome b5 + Oxygen + 2 H+ <=> Oleoyl-CoA + 2 Ferricytochrome b5 + 2 H2O (R02222, EC 1.14.19.1). Catalysed by stearoyl-CoA desaturase (Delta-9 desaturase): aco1 (RT0092).

Modules complete in this genome
- Fatty acid biosynthesis, elongation (M00083)
